AGORA2 Acinetobacter baumannii WC A 694: Ubiquinone and other terpenoid-quinone biosynthesis
Organism: Acinetobacter baumannii WC A 694
23 reactions and 9 genes.

1. Aminodeoxyfutalosine deaminase
   6-Amino-6-deoxyfutalosine + Water => Futalosinate + Ammonium  (cytosol)
   Genes: 903925.3.2206.peg

2. Futalosine hydrolase
   Futalosinate + Water => Dehypoxanthine futalosinate + Hypoxanthine  (cytosol)
   Genes: 903925.3.2206.peg

3. Aminodeoxyfutalosine nucleosidase
   6-Amino-6-deoxyfutalosine + Water => Adenine + Dehypoxanthine futalosinate + proton  (cytosol)
   Genes: 903925.3.2206.peg

4. S-adenosylmethione:2-demthylmenaquinone methyltransferase (menaquinone 8)
   2-Demethylmenaquinone 8 + S-Adenosyl-L-methionine <=> S-Adenosyl-L-homocysteine + proton + Menaquinone 8  (cytosol)
   Genes: 903925.3.3661.peg

5. 3-demethylubiquinone-9 3-o-methyltransferase, EC 2.1.1.64
   S-Adenosyl-L-methionine + 2-Octaprenyl-3-methyl-5-hydroxy-6-methoxy-1,4-benzoquinone <=> S-Adenosyl-L-homocysteine + Ubiquinone-8  (cytosol)
   Genes: 903925.3.2302_11.peg or 903925.3.2302_11.peg

6. Chorismate pyruvate lyase, EC 4.1.3.40
   chorismate => 4-hydroxybenzoate + Pyruvate  (cytosol)
   Genes: 903925.3.2022_1.peg

7. Hydroxybenzoate octaprenyltransferase, EC 2.5.1.39
   4-hydroxybenzoate + all-trans-Octaprenyl diphosphate => 3-Octaprenyl-4-hydroxybenzoate + Diphosphate  (cytosol)
   Genes: 903925.3.2021_4.peg

8. Octaprenyl-hydroxybenzoate decarboxylase, EC 4.1.1.-
   3-Octaprenyl-4-hydroxybenzoate + proton => 2-Octaprenylphenol + Carbon dioxide  (cytosol)
   Genes: 903925.3.3664_7.peg

9. R04987, EC 1.14.13.-
   2-Octaprenylphenol + proton + Nicotinamide adenine dinucleotide phosphate - reduced + O2 => 2-Octaprenyl-6-hydroxyphenol + Water + Nicotinamide adenine dinucleotide phosphate  (cytosol)
   Genes: 903925.3.3006.peg

10. 2-octaprenyl-6-hydroxyphenol methylase, EC 2.1.1.222, 2.1.1.64
   2-Octaprenyl-6-hydroxyphenol + S-Adenosyl-L-methionine => 2-Octaprenyl-6-methoxyphenol + S-Adenosyl-L-homocysteine + proton  (cytosol)
   Genes: 903925.3.2302_11.peg or 903925.3.2302_11.peg

11. 2-octaprenyl-6-methoxyphenol hydroxylase, EC 1.14.13.-
   2-Octaprenyl-6-methoxyphenol + O2 => 2-Octaprenyl-6-methoxy-1,4-benzoquinone + Water  (cytosol)
   Genes: 903925.3.3007.peg

12. 2-octaprenyl-6-methoxyphenol hydroxylase (anaerobic), EC 1.14.13.-
   2-Octaprenyl-6-methoxyphenol + 2 ATP + 3 Water + Nicotinamide adenine dinucleotide => 2-Octaprenyl-6-methoxy-1,4-benzoquinol + 2 ADP + 3 proton + Nicotinamide adenine dinucleotide - reduced + 2 hydrogenphosphate  (cytosol)

13. 2-Octaprenyl-6-methoxy-benzoquinol methylase, EC 2.1.1.201
   2-Octaprenyl-6-methoxy-1,4-benzoquinol + S-Adenosyl-L-methionine => 2-Octaprenyl-3-methyl-6-methoxy- 1,4-benzoquinol + S-Adenosyl-L-homocysteine + proton  (cytosol)

14. 2-Octaprenyl-3-methyl-6-methoxy-1,4-benzoquinol hydroxylase (anaerobic), EC 1.14.13.-
   2-Octaprenyl-3-methyl-6-methoxy- 1,4-benzoquinol + 2 ATP + 3 Water + Nicotinamide adenine dinucleotide => 2-Octaprenyl-3-methyl-5-hydroxy-6-methoxy-1,4-benzoquinol + 2 ADP + 3 proton + Nicotinamide adenine dinucleotide - reduced + 2 hydrogenphosphate  (cytosol)

15. 3-Dimethylubiquinonol 3-methyltransferase, EC 2.1.1.64
   2-Octaprenyl-3-methyl-5-hydroxy-6-methoxy-1,4-benzoquinol + S-Adenosyl-L-methionine => S-Adenosyl-L-homocysteine + proton + Ubiquinol-8  (cytosol)

16. 2-Octaprenylphenol hydroxylase (anaerobic)
   2-Octaprenylphenol + 2 ATP + 3 Water + Nicotinamide adenine dinucleotide => 2-Octaprenyl-6-hydroxyphenol + 2 ADP + 3 proton + Nicotinamide adenine dinucleotide - reduced + 2 hydrogenphosphate  (cytosol)

17. 2 succinyl 6 hydroxy 2 4 cyclohexadiene 1 carboxylate synthase, EC 4.2.99.20, 2.2.1.9
   2-Oxoglutarate + proton + Isochorismate <=> 2-Succinyl-6-hydroxy-2,4-cyclohexadiene-1-carboxylate + Carbon dioxide + Pyruvate  (cytosol)

18. O-succinylbenzoate-CoA synthase, EC 4.2.1.-
   2-Succinyl-6-hydroxy-2,4-cyclohexadiene-1-carboxylate => Water + o-Succinylbenzoate  (cytosol)

19. o-succinylbenzoate-CoA ligase, EC 6.2.1.26
   ATP + Coenzyme A + o-Succinylbenzoate => AMP + Diphosphate + O-Succinylbenzoyl-CoA  (cytosol)

20. naphthoate synthase, EC 4.1.3.36
   O-Succinylbenzoyl-CoA => Coenzyme A + 1,4-Dihydroxy-2-naphthoate  (cytosol)

21. 1,4-dihydroxy-2-naphthoate octaprenyltransferase, EC 2.5.1.74
   1,4-Dihydroxy-2-naphthoate + proton + all-trans-Octaprenyl diphosphate => 2-Demethylmenaquinol 8 + Carbon dioxide + Diphosphate  (cytosol)

22. S-adenosylmethione:2-demthylmenaquinole methyltransferase (menaquinone 8), EC 2.1.1.163
   2-Demethylmenaquinol 8 + S-Adenosyl-L-methionine => S-Adenosyl-L-homocysteine + proton + Menaquinol 8  (cytosol)

23. isochorismate synthase, EC 5.4.99.6
   chorismate <=> Isochorismate  (cytosol)
   Genes: ACINWCA694_RS14935